Unassigned in Campylobacter coli 132 6
Subsystem of AGORA2 Campylobacter coli 132 6, a genome-scale metabolic model of Campylobacter coli 132 6, version 2.01. It holds 5 reactions and 4 genes.

reaction | equation | compartment | EC | gene rule | PMID
Propanoate:CoA ligase (AMP-forming) irreversible | ATP + H+ + Propionate -> Propinol adenylate + Diphosphate | cytosol | - | WP_002779507.1 or CCO5_RS03590 or CCO5_RS03800 | -
Propinol Adenylate:Coa Ligase (AMP-Forming) Ec:6.2.1.17 Ec:6.2.1.1 | Propinol adenylate + CoA <-> AMP + H+ + Propanoyl-CoA | cytosol | 6.2.1.17 | WP_002779507.1 or CCO5_RS03590 or CCO5_RS03800 | -
ATP:(R)-Glycerate 3-Phosphotransferase Ec:2.7.1.31 | ATP + D-glycerate -> 3-Phospho-D-glycerate + ADP + H+ | cytosol | 2.7.1.31 | - | -
Isocitrate:NADP+ Oxidoreductase (Decarboxylating) Ec:1.1.1.42 | Isocitrate + NADP+ <-> oxalatosuccinate(3-) + H+ + NADPH | cytosol | 1.1.1.42 | CCO5_RS04935 | -
Oxalosuccinate:NADP+ Oxidoreductase (Decarboxylating) Ec:1.1.1.42 | oxalatosuccinate(3-) + H+ -> 2-Oxoglutarate + CO2 | cytosol | 1.1.1.42 | CCO5_RS04935 | -